One subsystem of reduced_model_S13 (LewisLabUCSD/iCHO3K), a genome-scale metabolic model of an organism or community that the file does not name: 19 reactions and 7 genes.

1. Sulfide:quinone oxidoreductase, mitochondrial
   2 H+ + ubiquinone-10 + reduced glutathione + hydrosulfide -> ubiquinol-10 + s-sulfanylglutathione  (mitochondrion)
   Genes: Sqor

2. Sulfide:quinone oxidoreductase, mitochondrial
   ubiquinone-10 + hydrosulfide + hydrogen cyanide -> ubiquinol-10 + thiocyanate  (mitochondrion)
   Genes: Sqor

3. 3,4 Hydroxyphenyl lactate formation, EC 1.1.1.222, 1.1.1.237
   H+ + NADH + 3-(4-hydroxyphenyl)pyruvate -> NAD+ + 3 4 hydroxyphenyl lactate c9h9o4  (mitochondrion)
   Genes: Mdh2

4. 4-hydroxycinnamate formation, EC 4.2.1.-
   3 4 hydroxyphenyl lactate c9h9o4 -> h2o + 4-Coumarate  (mitochondrion)

5. p-coumaroyl-CoA formation, EC 6.2.1.12
   CoA + atp c10h12n5o13p3 + 4-Coumarate -> amp c10h12n5o7p + diphosphate + p coumaroyl coa c30h38n7o18p3s1  (mitochondrion)

6. 4-hydroxybenzoyl-CoA formation
   h2o + CoA + NAD+ + p coumaroyl coa c30h38n7o18p3s1 -> acetyl-coa + H+ + NADH + 4 hydroxybenoyl coa c28h36n7o18p3s  (mitochondrion)

7. 4-hydroxybenzoate formation, EC 3.1.2.23
   h2o + 4 hydroxybenoyl coa c28h36n7o18p3s -> CoA + H+ + 4-hydroxybenzoate  (mitochondrion)

8. Hydroxybenzoate Decaprenyltransferase, EC 2.5.1.39
   all trans decaprenyl diphosphate + 4-hydroxybenzoate -> diphosphate + 3-decaprenyl-4-hydroxybenzoate  (mitochondrion)
   Genes: Coq2

9. Hydroxylation of 3-Decaprenyl-4-hydroxybenzoate (NADPH)
   H+ + o2 + NADPH + 3-decaprenyl-4-hydroxybenzoate -> h2o + NADP+ + 3-decaprenyl-4,5-dihdydroxybenzoate  (mitochondrion)
   Genes: Coq6

10. dihydroxydecaprenylbenzoate methyltransferase
   s-adenosyl-l-methionine + 3-decaprenyl-4,5-dihdydroxybenzoate -> H+ + s-adenosyl-l-homocysteine + 3-decaprenyl-4-hydroxy-5-methoxybenzoate  (mitochondrion)
   Genes: Coq3

11. 3-Decaprenyl-4-hydroxy-5-methoxybenzoate decarboxylation, EC 4.1.1
   H+ + 3-decaprenyl-4-hydroxy-5-methoxybenzoate -> co2 + 2-decaprenyl-6-methoxyphenol  (mitochondrion)

12. Ubiquinone biosynthesis monooxgenase COQ6
   o2 + 2-decaprenyl-6-methoxyphenol -> h2o + 2-decaprenyl-6-methoxy-1,4-benzoquinone  (mitochondrion)
   Genes: Coq6

13. Ubiquinone biosynthesis methyltransferase COQ5
   s-adenosyl-l-methionine + 2-decaprenyl-6-methoxy-1,4-benzoquinone -> H+ + s-adenosyl-l-homocysteine + 2-decaprenyl-3-methyl-6-methoxy-1,4-benzoquinone  (mitochondrion)
   Genes: Coq5

14. Ubiquinone biosynthesis COQ7
   H+ + o2 + NADPH + 2-decaprenyl-3-methyl-6-methoxy-1,4-benzoquinone -> h2o + NADP+ + 2-decaprenyl-3-methyl-5-hydroxy-6-methoxy-1,4-benzoquinone  (mitochondrion)
   Genes: Coq7

15. methyltransferase COQ3
   s-adenosyl-l-methionine + 2-decaprenyl-3-methyl-5-hydroxy-6-methoxy-1,4-benzoquinone -> H+ + ubiquinone-10 + s-adenosyl-l-homocysteine  (mitochondrion)
   Genes: Coq3

16. HMR 6907
   3 H+ + o2 + NADPH + 2-decaprenyl-6-methoxyphenol -> h2o + NADP+ + 2-methoxy-6-all trans-decaprenyl-2-methoxy-1,4-benzoquinol  (mitochondrion)
   Genes: Coq6

17. 2-Methoxy-6-Polyprenyl-1, 4-Benzoquinol Methylase
   s-adenosyl-l-methionine + 2-methoxy-6-all trans-decaprenyl-2-methoxy-1,4-benzoquinol -> H+ + s-adenosyl-l-homocysteine + 6-methoxy-3-methyl-2-all-trans-decaprenyl-1,4-benzoquinol  (mitochondrion)
   Genes: Coq5

18. HMR 6909
   H+ + o2 + NADPH + 6-methoxy-3-methyl-2-all-trans-decaprenyl-1,4-benzoquinol -> h2o + NADP+ + 3-demethylubiquinol-10  (mitochondrion)
   Genes: Coq7

19. 3-Demethylubiquinol 3-O-Methyltransferase
   s-adenosyl-l-methionine + 3-demethylubiquinol-10 -> 3 H+ + ubiquinol-10 + s-adenosyl-l-homocysteine  (mitochondrion)
   Genes: Coq3

Genes: Sqor, Mdh2, Coq6, Coq3, Coq5, Coq7, Coq2

Subsystem: UBIQUINONE AND OTHER TERPENOID-QUINONE SYNTHESIS